Faecimonas_intestinavium_corn_gapFilled_adapted (ParkinsonLab/Chicken_microbiome): GDP-mannose biosynthesis
Organism: an organism or community that the file does not name
5 reactions and 2 genes.

1. D-glucose-6-phosphate aldose-ketose-isomerase (rxn00558_c0), EC 5.3.1.9
   D-glucose-6-phosphate <=> D-fructose-6-phosphate  (cytosol)
   Genes: k141_267_5517_4453

2. beta-D-Glucose 6-phosphate ketol-isomerase (rxn02380_c0), EC 5.3.1.9
   beta-D-Glucose 6-phosphate <=> D-fructose-6-phosphate  (cytosol)
   Genes: k141_267_5517_4453

3. D-Mannose 6-phosphate 1,6-phosphomutase (rxn01329_c0), EC 5.4.2.8, 2.7.5.7
   D-mannose-6-phosphate <=> D-Mannose1-phosphate  (cytosol)
   Genes: k141_185_2455_3771

4. alpha-D-Glucose 6-phosphate ketol-isomerase (rxn01977_c0), EC 5.3.1.9
   D-glucose-6-phosphate <=> beta-D-Glucose 6-phosphate  (cytosol)
   Genes: k141_267_5517_4453

5. alpha-D-Glucose 6-phosphate ketol-isomerase (rxn15364_c0), EC 5.3.1.9
   6-O-phosphonato-alpha-D-glucopyranose <=> 6-O-phosphonato-beta-D-fructofuranose  (cytosol)
   Genes: k141_267_5517_4453

Genes: k141_267_5517_4453, k141_185_2455_3771